One subsystem of CA2 (SystemsBioinformatics/pub-data), a genome-scale metabolic model of Lactiplantibacillus plantarum WCFS1: 3 reactions and 3 genes.
The model file names no subsystems; reactions are grouped by the subsystem or pathway that their identifiers have in BiGG, VMH, KEGG or MetaCyc, so a group may be only a fragment of its pathway.

- D-Fructose 1-phosphate ⇌ D-Glyceraldehyde + Dihydroxyacetone phosphate in the cytosol. D Fructose 1 phosphate D glyceraldehyde 3 phosphate lyase (EC 4.1.2.13), encoded by lp_0330. BioPath Reaction: RXN00290
MetaNetX (MNX) Equation: MNXR2185
BioCyc: META:RXN-8631
- H+ [extracellular space] + L-Rhamnose [extracellular space] → H+ [cytosol] + L-Rhamnose [cytosol]. L-rhamnose transport via proton symport, encoded by lp_3474. MetaNetX (MNX) Equation: MNXR4632
- Nicotinamide adenine dinucleotide + D-Sorbitol → H+ + Nicotinamide adenine dinucleotide - reduced + D-Fructose in the cytosol. D sorbitol dehydrogenase  D fructose producing (EC 1.1.1.15), encoded by lp_3545. RHEA: 33031;33032;33033;33034
BioCyc: META:RXN-7644
MetaNetX (MNX) Equation: MNXR79382
KEGG Reaction: R00875

Subsystem: Fructose and mannose metabolism